Pathway: Bacterial chemotaxis - Bacillus cereus 03BB102
KEGG pathway bcx02030
Organism: Bacillus cereus 03BB102 (Prokaryotes > Bacteria > Bacilli > Bacillus)
Projected from a reference pathway through KEGG orthologs, so not all of it need apply to this organism.
Class: Cellular Processes > Cell motility

Chemotaxis is the process by which cells sense chemical gradients in their environment and then move towards more favorable conditions. In chemotaxis, events at the receptors control autophosphorylation of the CheA histidine kinase, and the phosphohistidine is the substrate for the response regulator CheY, which catalyzes the transfer of the phosphoryl group to a conserved aspartate. The resulting CheY-P can interact with the switch mechanism in the motor. This interaction causes a change in behavior, such as in direction or speed of rotation of flagella.

## Interactions and regulation (reference wiring, genes placed by orthology)
- Key: -> activation, -| inhibition, => induced expression, =| repressed expression, --- binding, -+- dissociation, ..> indirect effect, -/- lost interaction, ... state change.
- BCA_1691 [cheA]/BCA_1033 [cheA] -> BCA_1690 [cheY]; BCA_1717 [cheV] (phosphorylation)
- BCA_1690 [cheY] ..> the complex of BCA_1692 [fliN]/BCA_1722 [fliN]/BCA_1724 [fliN] + BCA_1723 [fliM] + fliG
- the complex of BCA_1692 [fliN]/BCA_1722 [fliN]/BCA_1724 [fliN] + BCA_1723 [fliM] + fliG ..> the complex of BCA_1688 [motA]/BCA_4618 [motA] + BCA_1689 [motB]/BCA_4617 [motB]
- cheR/BCA_1032 [cheR] -> BCA_0594 [mcp] group (BCA_0594 [mcp], BCA_0606 [mcp], BCA_0457 [mcp], BCA_0446 [mcp], BCA_0720 [mcp], BCA_2090 [mcp], BCA_3337 [mcp], BCA_5186 [mcp], BCA_5187 [mcp], BCA_5219 [mcp], BCA_5160 [mcp], BCA_2621 [mcp]) (methylation, inhibition)
- BCA_0594 [mcp] group -> BCA_1691 [cheA]/BCA_1033 [cheA]
- BCA_1692 [fliN]/BCA_1722 [fliN]/BCA_1724 [fliN] -| BCA_1690 [cheY] (dephosphorylation)
- D-Ribose -> rbsB

## Genes
- BCA_0594: methyl-accepting chemotaxis protein [K03406]
- BCA_0606: methyl-accepting chemotaxis protein [K03406]
- BCA_0457: methyl-accepting chemotaxis protein [K03406]
- BCA_0446: methyl-accepting chemotaxis protein [K03406]
- BCA_0720: methyl-accepting chemotaxis protein [K03406]
- BCA_2090: methyl-accepting chemotaxis protein [K03406]
- BCA_3337: methyl-accepting chemotaxis protein [K03406]
- BCA_5186: methyl-accepting chemotaxis protein [K03406]
- BCA_5187: methyl-accepting chemotaxis protein [K03406]
- BCA_5219: methyl-accepting chemotaxis protein [K03406]
- BCA_5160: methyl-accepting chemotaxis protein [K03406]
- BCA_2621: methyl-accepting chemotaxis protein [K03406]
- rbsB (BCA_0707): ribose ABC transporter, ribose-binding protein [K10439]
- BCA_1691: chemotaxis protein CheA [K03407; EC 2.7.13.3]
- BCA_1033: sensor histidine kinase/response regulator [K03407; EC 2.7.13.3]
- BCA_1690: chemotaxis response regulator [K03413]
- BCA_1717: chemotaxis protein CheV [K03415]
- BCA_1032: methyltransferase, CheR family [K00575; EC 2.1.1.80]
- cheR (BCA_1695): chemotaxis protein methyltransferase CheR [K00575; EC 2.1.1.80]
- fliG (BCA_1708): flagellar motor switch protein FliG [K02410]
- BCA_1723: putative flagellar motor switch protein FliM [K02416]
- BCA_1692: putative flagellar motor switch protein [K02417]
- BCA_1722: conserved domain protein [K02417]
- BCA_1724: putative flagellar motor switch protein FliN [K02417]
- BCA_1688: putative chemotaxis protein MotA [K02556]
- BCA_4618: chemotaxis protein MotA [K02556]
- BCA_1689: putative chemotaxis protein MotB [K02557]
- BCA_4617: chemotaxis protein MotB [K02557]

## Compounds on the reference map, across all species
L-Aspartate; Dipeptide; D-Ribose; D-Galactose; Maltose; Serine
